# Novobiocin biosynthesis - Aquimarina sp. AD10
KEGG pathway aqd00401
Organism: Aquimarina sp. AD10 (Prokaryotes > Bacteria > Bacteroidota > Aquimarina)
Derived from the reference map by orthology, which does not show that the pathway is active here.
Only part of this genome's gene assignments is listed here.
Class: Metabolism > Biosynthesis of other secondary metabolites

[Reactions]
* L-Tyrosine <=> 3-(4-Hydroxyphenyl)pyruvate. L-Tyrosine + 2-Oxoglutarate <=> 3-(4-Hydroxyphenyl)pyruvate + L-Glutamate (R00734, EC 2.6.1.9). Catalysed by histidinol-phosphate aminotransferase: hisC (D1816_05355).
